Reactions with no subsystem in Escherichia coli str. K-12 substr. MG1655 (part 3 of 4)
Subsystem of ecoli567_splt_prpd (antoniofranky/COCOA.jl), a genome-scale metabolic model of Escherichia coli str. K-12 substr. MG1655. It holds 508 reactions and 133 genes.

274. Ribose-5-phosphate isomerase: product release step 1 (RPI_ENZ_G_b4090_P1)
   Intermediate: ENZ_G_b4090 with M_ru5p__D_c ⇌ Enzyme: G_b4090 + D-Ribulose 5-phosphate  (cytosol)
   Genes: rpiA [b2914] or rpiB [b4090]

275. Ribose-5-phosphate isomerase: substrate binding step 1 (RPI_ENZ_G_b4090_S1)
   Enzyme: G_b4090 + Alpha-D-Ribose 5-phosphate ⇌ Intermediate: ENZ_G_b4090 with M_r5p_c  (cytosol)
   Genes: rpiA [b2914] or rpiB [b4090]

276. Ribose-5-phosphate isomerase: catalysis (RPI_ENZ_G_b4090_CAT)
   Intermediate: ENZ_G_b4090 with M_r5p_c ⇌ Intermediate: ENZ_G_b4090 with M_ru5p__D_c  (cytosol)
   Genes: rpiA [b2914] or rpiB [b4090]

277. Ribose-5-phosphate isomerase: product release step 1 (RPI_ENZ_G_b2914_P1)
   Intermediate: ENZ_G_b2914 with M_ru5p__D_c ⇌ Enzyme: G_b2914 + D-Ribulose 5-phosphate  (cytosol)
   Genes: rpiA [b2914] or rpiB [b4090]

278. Ribose-5-phosphate isomerase: substrate binding step 1 (RPI_ENZ_G_b2914_S1)
   Enzyme: G_b2914 + Alpha-D-Ribose 5-phosphate ⇌ Intermediate: ENZ_G_b2914 with M_r5p_c  (cytosol)
   Genes: rpiA [b2914] or rpiB [b4090]

279. Ribose-5-phosphate isomerase: catalysis (RPI_ENZ_G_b2914_CAT)
   Intermediate: ENZ_G_b2914 with M_r5p_c ⇌ Intermediate: ENZ_G_b2914 with M_ru5p__D_c  (cytosol)
   Genes: rpiA [b2914] or rpiB [b4090]

280. Ribulose 5-phosphate 3-epimerase: substrate binding step 1 (RPE_ENZ_G_b3386_S1)
   Enzyme: G_b3386 + D-Ribulose 5-phosphate ⇌ Intermediate: ENZ_G_b3386 with M_ru5p__D_c  (cytosol)
   Genes: rpe [b3386] or sgcE [b4301]

281. Ribulose 5-phosphate 3-epimerase: catalysis (RPE_ENZ_G_b3386_CAT)
   Intermediate: ENZ_G_b3386 with M_ru5p__D_c ⇌ Intermediate: ENZ_G_b3386 with M_xu5p__D_c  (cytosol)
   Genes: rpe [b3386] or sgcE [b4301]

282. Ribulose 5-phosphate 3-epimerase: product release step 1 (RPE_ENZ_G_b3386_P1)
   Intermediate: ENZ_G_b3386 with M_xu5p__D_c ⇌ Enzyme: G_b3386 + D-Xylulose 5-phosphate  (cytosol)
   Genes: rpe [b3386] or sgcE [b4301]

283. Ribulose 5-phosphate 3-epimerase: product release step 1 (RPE_ENZ_G_b4301_P1)
   Intermediate: ENZ_G_b4301 with M_xu5p__D_c ⇌ Enzyme: G_b4301 + D-Xylulose 5-phosphate  (cytosol)
   Genes: rpe [b3386] or sgcE [b4301]

284. Ribulose 5-phosphate 3-epimerase: substrate binding step 1 (RPE_ENZ_G_b4301_S1)
   Enzyme: G_b4301 + D-Ribulose 5-phosphate ⇌ Intermediate: ENZ_G_b4301 with M_ru5p__D_c  (cytosol)
   Genes: rpe [b3386] or sgcE [b4301]

285. Ribulose 5-phosphate 3-epimerase: catalysis (RPE_ENZ_G_b4301_CAT)
   Intermediate: ENZ_G_b4301 with M_ru5p__D_c ⇌ Intermediate: ENZ_G_b4301 with M_xu5p__D_c  (cytosol)
   Genes: rpe [b3386] or sgcE [b4301]

286. Glucose 6-phosphate dehydrogenase: product release step 3 (G6PDH2r_ENZ_G_b1852_P3)
   Intermediate: ENZ_G_b1852 with M_h_c ⇌ Enzyme: G_b1852 + H+  (cytosol)
   Genes: zwf [b1852]

287. Phosphoenolpyruvate carboxylase: substrate binding step 3 (PPC_ENZ_G_b3956_S3)
   Intermediate: ENZ_G_b3956 with M_co2_c, M_h2o_c + Phosphoenolpyruvate ⇌ Intermediate: ENZ_G_b3956 with M_co2_c, M_h2o_c, M_pep_c  (cytosol)
   Genes: ppc [b3956]

288. Phosphoenolpyruvate carboxylase: catalysis (PPC_ENZ_G_b3956_CAT)
   Intermediate: ENZ_G_b3956 with M_co2_c, M_h2o_c, M_pep_c → Intermediate: ENZ_G_b3956 with M_h_c, M_oaa_c, M_pi_c  (cytosol)
   Genes: ppc [b3956]

289. Phosphoenolpyruvate carboxylase: product release step 1 (PPC_ENZ_G_b3956_P1)
   Intermediate: ENZ_G_b3956 with M_h_c, M_oaa_c, M_pi_c ⇌ Intermediate: ENZ_G_b3956 with M_h_c, M_oaa_c + Phosphate  (cytosol)
   Genes: ppc [b3956]

290. Phosphoenolpyruvate carboxylase: product release step 2 (PPC_ENZ_G_b3956_P2)
   Intermediate: ENZ_G_b3956 with M_h_c, M_oaa_c ⇌ Intermediate: ENZ_G_b3956 with M_oaa_c + H+  (cytosol)
   Genes: ppc [b3956]

291. Phosphoenolpyruvate carboxylase: product release step 3 (PPC_ENZ_G_b3956_P3)
   Intermediate: ENZ_G_b3956 with M_oaa_c ⇌ Enzyme: G_b3956 + Oxaloacetate  (cytosol)
   Genes: ppc [b3956]

292. Phosphoenolpyruvate carboxylase: substrate binding step 1 (PPC_ENZ_G_b3956_S1)
   Enzyme: G_b3956 + H2O ⇌ Intermediate: ENZ_G_b3956 with M_h2o_c  (cytosol)
   Genes: ppc [b3956]

293. Phosphoenolpyruvate carboxylase: substrate binding step 2 (PPC_ENZ_G_b3956_S2)
   Intermediate: ENZ_G_b3956 with M_h2o_c + CO2 ⇌ Intermediate: ENZ_G_b3956 with M_co2_c, M_h2o_c  (cytosol)
   Genes: ppc [b3956]

294. Malate dehydrogenase: product release step 2 (MDH_ENZ_G_b3236_P2)
   Intermediate: ENZ_G_b3236 with M_h_c, M_oaa_c ⇌ Intermediate: ENZ_G_b3236 with M_h_c + Oxaloacetate  (cytosol)
   Genes: mdh [b3236]

295. Malate dehydrogenase: product release step 3 (MDH_ENZ_G_b3236_P3)
   Intermediate: ENZ_G_b3236 with M_h_c ⇌ Enzyme: G_b3236 + H+  (cytosol)
   Genes: mdh [b3236]

296. Malate dehydrogenase: substrate binding step 1 (MDH_ENZ_G_b3236_S1)
   Enzyme: G_b3236 + L-Malate ⇌ Intermediate: ENZ_G_b3236 with M_mal__L_c  (cytosol)
   Genes: mdh [b3236]

297. Malate dehydrogenase: substrate binding step 2 (MDH_ENZ_G_b3236_S2)
   Intermediate: ENZ_G_b3236 with M_mal__L_c + NAD+ ⇌ Intermediate: ENZ_G_b3236 with M_mal__L_c, M_nad_c  (cytosol)
   Genes: mdh [b3236]

298. Malate dehydrogenase: catalysis (MDH_ENZ_G_b3236_CAT)
   Intermediate: ENZ_G_b3236 with M_mal__L_c, M_nad_c ⇌ Intermediate: ENZ_G_b3236 with M_h_c, M_nadh_c, M_oaa_c  (cytosol)
   Genes: mdh [b3236]

299. Malate dehydrogenase: product release step 1 (MDH_ENZ_G_b3236_P1)
   Intermediate: ENZ_G_b3236 with M_h_c, M_nadh_c, M_oaa_c ⇌ Intermediate: ENZ_G_b3236 with M_h_c, M_oaa_c + NADH  (cytosol)
   Genes: mdh [b3236]

300. D-glucose transport via PEP:Pyr PTS: substrate binding step 2 (GLCpts_ENZ_G_b1817_G_b1818_G_b1819_G_b2415_G_b2416_S2)
   Intermediate: ENZ_G_b1817_G_b1818_G_b1819_G_b2415_G_b2416 with M_glc__D_e + Phosphoenolpyruvate ⇌ Intermediate: ENZ_G_b1817_G_b1818_G_b1819_G_b2415_G_b2416 with M_glc__D_e, M_pep_c  (cytosol)
   Genes: (ptsG [b1101] and ptsH [b2415] and ptsI [b2416] and crr [b2417]) or (malX [b1621] and ptsH [b2415] and ptsI [b2416] and crr [b2417]) or (manX [b1817] and manY [b1818] and manZ [b1819] and ptsH [b2415] and ptsI [b2416])

301. D-glucose transport via PEP:Pyr PTS: catalysis (GLCpts_ENZ_G_b1817_G_b1818_G_b1819_G_b2415_G_b2416_CAT)
   Intermediate: ENZ_G_b1817_G_b1818_G_b1819_G_b2415_G_b2416 with M_glc__D_e, M_pep_c → Intermediate: ENZ_G_b1817_G_b1818_G_b1819_G_b2415_G_b2416 with M_g6p_c, M_pyr_c  (cytosol)
   Genes: (ptsG [b1101] and ptsH [b2415] and ptsI [b2416] and crr [b2417]) or (malX [b1621] and ptsH [b2415] and ptsI [b2416] and crr [b2417]) or (manX [b1817] and manY [b1818] and manZ [b1819] and ptsH [b2415] and ptsI [b2416])

302. D-glucose transport via PEP:Pyr PTS: product release step 1 (GLCpts_ENZ_G_b1817_G_b1818_G_b1819_G_b2415_G_b2416_P1)
   Intermediate: ENZ_G_b1817_G_b1818_G_b1819_G_b2415_G_b2416 with M_g6p_c, M_pyr_c ⇌ Intermediate: ENZ_G_b1817_G_b1818_G_b1819_G_b2415_G_b2416 with M_g6p_c + Pyruvate  (cytosol)
   Genes: (ptsG [b1101] and ptsH [b2415] and ptsI [b2416] and crr [b2417]) or (malX [b1621] and ptsH [b2415] and ptsI [b2416] and crr [b2417]) or (manX [b1817] and manY [b1818] and manZ [b1819] and ptsH [b2415] and ptsI [b2416])

303. D-lactate dehydrogenase: product release step 2 (LDH_D_ENZ_G_b1380_P2)
   Intermediate: ENZ_G_b1380 with M_h_c, M_pyr_c ⇌ Intermediate: ENZ_G_b1380 with M_h_c + Pyruvate  (cytosol)
   Genes: ldhA [b1380] or dld [b2133]

304. D-lactate dehydrogenase: product release step 3 (LDH_D_ENZ_G_b1380_P3)
   Intermediate: ENZ_G_b1380 with M_h_c ⇌ Enzyme: G_b1380 + H+  (cytosol)
   Genes: ldhA [b1380] or dld [b2133]

305. D-lactate dehydrogenase: substrate binding step 1 (LDH_D_ENZ_G_b1380_S1)
   Enzyme: G_b1380 + D-Lactate ⇌ Intermediate: ENZ_G_b1380 with M_lac__D_c  (cytosol)
   Genes: ldhA [b1380] or dld [b2133]

306. D-lactate dehydrogenase: substrate binding step 2 (LDH_D_ENZ_G_b1380_S2)
   Intermediate: ENZ_G_b1380 with M_lac__D_c + NAD+ ⇌ Intermediate: ENZ_G_b1380 with M_lac__D_c, M_nad_c  (cytosol)
   Genes: ldhA [b1380] or dld [b2133]

307. D-lactate dehydrogenase: catalysis (LDH_D_ENZ_G_b1380_CAT)
   Intermediate: ENZ_G_b1380 with M_lac__D_c, M_nad_c ⇌ Intermediate: ENZ_G_b1380 with M_h_c, M_nadh_c, M_pyr_c  (cytosol)
   Genes: ldhA [b1380] or dld [b2133]

308. D-lactate dehydrogenase: product release step 1 (LDH_D_ENZ_G_b1380_P1)
   Intermediate: ENZ_G_b1380 with M_h_c, M_nadh_c, M_pyr_c ⇌ Intermediate: ENZ_G_b1380 with M_h_c, M_pyr_c + NADH  (cytosol)
   Genes: ldhA [b1380] or dld [b2133]

309. Pyruvate formate lyase: substrate binding step 2 (PFL_ENZ_G_b3951_G_b3952_S2)
   Intermediate: ENZ_G_b3951_G_b3952 with M_coa_c + Pyruvate ⇌ Intermediate: ENZ_G_b3951_G_b3952 with M_coa_c, M_pyr_c  (cytosol)
   Genes: (pflA [b0902] and pflB [b0903]) or (pflA [b0902] and pflB [b0903] and grcA [b2579]) or (pflA [b0902] and tdcE [b3114]) or (pflD [b3951] and pflC [b3952])

310. Pyruvate formate lyase: catalysis (PFL_ENZ_G_b3951_G_b3952_CAT)
   Intermediate: ENZ_G_b3951_G_b3952 with M_coa_c, M_pyr_c → Intermediate: ENZ_G_b3951_G_b3952 with M_accoa_c, M_for_c  (cytosol)
   Genes: (pflA [b0902] and pflB [b0903]) or (pflA [b0902] and pflB [b0903] and grcA [b2579]) or (pflA [b0902] and tdcE [b3114]) or (pflD [b3951] and pflC [b3952])

311. Pyruvate formate lyase: product release step 1 (PFL_ENZ_G_b3951_G_b3952_P1)
   Intermediate: ENZ_G_b3951_G_b3952 with M_accoa_c, M_for_c ⇌ Intermediate: ENZ_G_b3951_G_b3952 with M_for_c + Acetyl-CoA  (cytosol)
   Genes: (pflA [b0902] and pflB [b0903]) or (pflA [b0902] and pflB [b0903] and grcA [b2579]) or (pflA [b0902] and tdcE [b3114]) or (pflD [b3951] and pflC [b3952])

312. Pyruvate formate lyase: product release step 2 (PFL_ENZ_G_b3951_G_b3952_P2)
   Intermediate: ENZ_G_b3951_G_b3952 with M_for_c ⇌ Enzyme: G_b3951 & G_b3952 + Formate  (cytosol)
   Genes: (pflA [b0902] and pflB [b0903]) or (pflA [b0902] and pflB [b0903] and grcA [b2579]) or (pflA [b0902] and tdcE [b3114]) or (pflD [b3951] and pflC [b3952])

313. Pyruvate formate lyase: substrate binding step 1 (PFL_ENZ_G_b3951_G_b3952_S1)
   Enzyme: G_b3951 & G_b3952 + CoA ⇌ Intermediate: ENZ_G_b3951_G_b3952 with M_coa_c  (cytosol)
   Genes: (pflA [b0902] and pflB [b0903]) or (pflA [b0902] and pflB [b0903] and grcA [b2579]) or (pflA [b0902] and tdcE [b3114]) or (pflD [b3951] and pflC [b3952])

314. Malate synthase: substrate binding step 2 (MALS_ENZ_G_b4014_S2)
   Intermediate: ENZ_G_b4014 with M_glx_c + Acetyl-CoA ⇌ Intermediate: ENZ_G_b4014 with M_accoa_c, M_glx_c  (cytosol)
   Genes: glcB [b2976] or aceB [b4014]

315. Malate synthase: substrate binding step 3 (MALS_ENZ_G_b4014_S3)
   Intermediate: ENZ_G_b4014 with M_accoa_c, M_glx_c + H2O ⇌ Intermediate: ENZ_G_b4014 with M_accoa_c, M_glx_c, M_h2o_c  (cytosol)
   Genes: glcB [b2976] or aceB [b4014]

316. Malate synthase: catalysis (MALS_ENZ_G_b4014_CAT)
   Intermediate: ENZ_G_b4014 with M_accoa_c, M_glx_c, M_h2o_c → Intermediate: ENZ_G_b4014 with M_coa_c, M_h_c, M_mal__L_c  (cytosol)
   Genes: glcB [b2976] or aceB [b4014]

317. Malate synthase: product release step 1 (MALS_ENZ_G_b4014_P1)
   Intermediate: ENZ_G_b4014 with M_coa_c, M_h_c, M_mal__L_c ⇌ Intermediate: ENZ_G_b4014 with M_coa_c, M_h_c + L-Malate  (cytosol)
   Genes: glcB [b2976] or aceB [b4014]

318. Malate synthase: product release step 2 (MALS_ENZ_G_b4014_P2)
   Intermediate: ENZ_G_b4014 with M_coa_c, M_h_c ⇌ Intermediate: ENZ_G_b4014 with M_h_c + CoA  (cytosol)
   Genes: glcB [b2976] or aceB [b4014]

319. Malate synthase: product release step 3 (MALS_ENZ_G_b4014_P3)
   Intermediate: ENZ_G_b4014 with M_h_c ⇌ Enzyme: G_b4014 + H+  (cytosol)
   Genes: glcB [b2976] or aceB [b4014]

320. Malate synthase: substrate binding step 1 (MALS_ENZ_G_b4014_S1)
   Enzyme: G_b4014 + Glyoxylate ⇌ Intermediate: ENZ_G_b4014 with M_glx_c  (cytosol)
   Genes: glcB [b2976] or aceB [b4014]

321. Malate synthase: product release step 3 (MALS_ENZ_G_b2976_P3)
   Intermediate: ENZ_G_b2976 with M_mal__L_c ⇌ Enzyme: G_b2976 + L-Malate  (cytosol)
   Genes: glcB [b2976] or aceB [b4014]

322. Malate synthase: substrate binding step 1 (MALS_ENZ_G_b2976_S1)
   Enzyme: G_b2976 + Acetyl-CoA ⇌ Intermediate: ENZ_G_b2976 with M_accoa_c  (cytosol)
   Genes: glcB [b2976] or aceB [b4014]

323. Malate synthase: substrate binding step 2 (MALS_ENZ_G_b2976_S2)
   Intermediate: ENZ_G_b2976 with M_accoa_c + H2O ⇌ Intermediate: ENZ_G_b2976 with M_accoa_c, M_h2o_c  (cytosol)
   Genes: glcB [b2976] or aceB [b4014]

324. Malate synthase: substrate binding step 3 (MALS_ENZ_G_b2976_S3)
   Intermediate: ENZ_G_b2976 with M_accoa_c, M_h2o_c + Glyoxylate ⇌ Intermediate: ENZ_G_b2976 with M_accoa_c, M_glx_c, M_h2o_c  (cytosol)
   Genes: glcB [b2976] or aceB [b4014]

325. Malate synthase: catalysis (MALS_ENZ_G_b2976_CAT)
   Intermediate: ENZ_G_b2976 with M_accoa_c, M_glx_c, M_h2o_c → Intermediate: ENZ_G_b2976 with M_coa_c, M_h_c, M_mal__L_c  (cytosol)
   Genes: glcB [b2976] or aceB [b4014]

326. Malate synthase: product release step 1 (MALS_ENZ_G_b2976_P1)
   Intermediate: ENZ_G_b2976 with M_coa_c, M_h_c, M_mal__L_c ⇌ Intermediate: ENZ_G_b2976 with M_coa_c, M_mal__L_c + H+  (cytosol)
   Genes: glcB [b2976] or aceB [b4014]

327. Malate synthase: product release step 2 (MALS_ENZ_G_b2976_P2)
   Intermediate: ENZ_G_b2976 with M_coa_c, M_mal__L_c ⇌ Intermediate: ENZ_G_b2976 with M_mal__L_c + CoA  (cytosol)
   Genes: glcB [b2976] or aceB [b4014]

328. Fumarase: product release step 1 (FUM_ENZ_G_b1611_P1)
   Intermediate: ENZ_G_b1611 with M_mal__L_c ⇌ Enzyme: G_b1611 + L-Malate  (cytosol)
   Genes: fumC [b1611] or fumA [b1612] or fumB [b4122]

329. Fumarase: substrate binding step 1 (FUM_ENZ_G_b1611_S1)
   Enzyme: G_b1611 + Fumarate ⇌ Intermediate: ENZ_G_b1611 with M_fum_c  (cytosol)
   Genes: fumC [b1611] or fumA [b1612] or fumB [b4122]

330. Fumarase: substrate binding step 2 (FUM_ENZ_G_b1611_S2)
   Intermediate: ENZ_G_b1611 with M_fum_c + H2O ⇌ Intermediate: ENZ_G_b1611 with M_fum_c, M_h2o_c  (cytosol)
   Genes: fumC [b1611] or fumA [b1612] or fumB [b4122]

331. Fumarase: catalysis (FUM_ENZ_G_b1611_CAT)
   Intermediate: ENZ_G_b1611 with M_fum_c, M_h2o_c ⇌ Intermediate: ENZ_G_b1611 with M_mal__L_c  (cytosol)
   Genes: fumC [b1611] or fumA [b1612] or fumB [b4122]

332. Fumarase: product release step 1 (FUM_ENZ_G_b1612_P1)
   Intermediate: ENZ_G_b1612 with M_mal__L_c ⇌ Enzyme: G_b1612 + L-Malate  (cytosol)
   Genes: fumC [b1611] or fumA [b1612] or fumB [b4122]

333. Fumarase: substrate binding step 1 (FUM_ENZ_G_b1612_S1)
   Enzyme: G_b1612 + Fumarate ⇌ Intermediate: ENZ_G_b1612 with M_fum_c  (cytosol)
   Genes: fumC [b1611] or fumA [b1612] or fumB [b4122]

334. Fumarase: substrate binding step 2 (FUM_ENZ_G_b1612_S2)
   Intermediate: ENZ_G_b1612 with M_fum_c + H2O ⇌ Intermediate: ENZ_G_b1612 with M_fum_c, M_h2o_c  (cytosol)
   Genes: fumC [b1611] or fumA [b1612] or fumB [b4122]

335. Fumarase: catalysis (FUM_ENZ_G_b1612_CAT)
   Intermediate: ENZ_G_b1612 with M_fum_c, M_h2o_c ⇌ Intermediate: ENZ_G_b1612 with M_mal__L_c  (cytosol)
   Genes: fumC [b1611] or fumA [b1612] or fumB [b4122]

336. Fumarate reductase: substrate binding step 2 (FRD7_ENZ_G_b4151_G_b4152_G_b4153_G_b4154_S2)
   Intermediate: ENZ_G_b4151_G_b4152_G_b4153_G_b4154 with M_q8h2_c + Fumarate ⇌ Intermediate: ENZ_G_b4151_G_b4152_G_b4153_G_b4154 with M_fum_c, M_q8h2_c  (cytosol)
   Genes: frdD [b4151] and frdC [b4152] and frdB [b4153] and frdA [b4154]

337. Fumarate reductase: catalysis (FRD7_ENZ_G_b4151_G_b4152_G_b4153_G_b4154_CAT)
   Intermediate: ENZ_G_b4151_G_b4152_G_b4153_G_b4154 with M_fum_c, M_q8h2_c → Intermediate: ENZ_G_b4151_G_b4152_G_b4153_G_b4154 with M_q8_c, M_succ_c  (cytosol)
   Genes: frdD [b4151] and frdC [b4152] and frdB [b4153] and frdA [b4154]

338. Fumarate reductase: product release step 1 (FRD7_ENZ_G_b4151_G_b4152_G_b4153_G_b4154_P1)
   Intermediate: ENZ_G_b4151_G_b4152_G_b4153_G_b4154 with M_q8_c, M_succ_c ⇌ Intermediate: ENZ_G_b4151_G_b4152_G_b4153_G_b4154 with M_q8_c + Succinate  (cytosol)
   Genes: frdD [b4151] and frdC [b4152] and frdB [b4153] and frdA [b4154]

339. Fumarate reductase: product release step 2 (FRD7_ENZ_G_b4151_G_b4152_G_b4153_G_b4154_P2)
   Intermediate: ENZ_G_b4151_G_b4152_G_b4153_G_b4154 with M_q8_c ⇌ Enzyme: G_b4151 & G_b4152 & G_b4153 & G_b4154 + Ubiquinone-8  (cytosol)
   Genes: frdD [b4151] and frdC [b4152] and frdB [b4153] and frdA [b4154]

340. Fumarate reductase: substrate binding step 1 (FRD7_ENZ_G_b4151_G_b4152_G_b4153_G_b4154_S1)
   Enzyme: G_b4151 & G_b4152 & G_b4153 & G_b4154 + Ubiquinol-8 ⇌ Intermediate: ENZ_G_b4151_G_b4152_G_b4153_G_b4154 with M_q8h2_c  (cytosol)
   Genes: frdD [b4151] and frdC [b4152] and frdB [b4153] and frdA [b4154]

341. Succinate transport via proton symport (2 H): product release step 1 (SUCCt2_2_ENZ_G_b3528_P1)
   Intermediate: ENZ_G_b3528 with M_h_c, M_succ_c ⇌ Intermediate: ENZ_G_b3528 with M_h_c + Succinate  (cytosol)
   Genes: dctA [b3528]

342. Malate transport via proton symport (2 H): product release step 2 (MALt2_2_ENZ_G_b3528_P2)
   Intermediate: ENZ_G_b3528 with M_h_c ⇌ Enzyme: G_b3528 + 2 H+  (cytosol)
   Genes: dctA [b3528]

343. Succinate transport via proton symport (2 H): product release step 2 (SUCCt2_2_ENZ_G_b3528_P2)
   Intermediate: ENZ_G_b3528 with M_h_c ⇌ Enzyme: G_b3528 + 2 H+  (cytosol)
   Genes: dctA [b3528]

344. Succinyl-CoA synthetase (ADP-forming): substrate binding step 1 (SUCOAS_ENZ_G_b0728_G_b0729_S1)
   Enzyme: G_b0728 & G_b0729 + Succinate ⇌ Intermediate: ENZ_G_b0728_G_b0729 with M_succ_c  (cytosol)
   Genes: sucC [b0728] and sucD [b0729]

345. Succinyl-CoA synthetase (ADP-forming): substrate binding step 2 (SUCOAS_ENZ_G_b0728_G_b0729_S2)
   Intermediate: ENZ_G_b0728_G_b0729 with M_succ_c + CoA ⇌ Intermediate: ENZ_G_b0728_G_b0729 with M_coa_c, M_succ_c  (cytosol)
   Genes: sucC [b0728] and sucD [b0729]

346. Succinyl-CoA synthetase (ADP-forming): substrate binding step 3 (SUCOAS_ENZ_G_b0728_G_b0729_S3)
   Intermediate: ENZ_G_b0728_G_b0729 with M_coa_c, M_succ_c + ATP C10H12N5O13P3 ⇌ Intermediate: ENZ_G_b0728_G_b0729 with M_atp_c, M_coa_c, M_succ_c  (cytosol)
   Genes: sucC [b0728] and sucD [b0729]

347. Succinyl-CoA synthetase (ADP-forming): catalysis (SUCOAS_ENZ_G_b0728_G_b0729_CAT)
   Intermediate: ENZ_G_b0728_G_b0729 with M_atp_c, M_coa_c, M_succ_c ⇌ Intermediate: ENZ_G_b0728_G_b0729 with M_adp_c, M_pi_c, M_succoa_c  (cytosol)
   Genes: sucC [b0728] and sucD [b0729]

348. Succinyl-CoA synthetase (ADP-forming): product release step 1 (SUCOAS_ENZ_G_b0728_G_b0729_P1)
   Intermediate: ENZ_G_b0728_G_b0729 with M_adp_c, M_pi_c, M_succoa_c ⇌ Intermediate: ENZ_G_b0728_G_b0729 with M_adp_c, M_pi_c + Succinyl-CoA  (cytosol)
   Genes: sucC [b0728] and sucD [b0729]

349. Succinyl-CoA synthetase (ADP-forming): product release step 2 (SUCOAS_ENZ_G_b0728_G_b0729_P2)
   Intermediate: ENZ_G_b0728_G_b0729 with M_adp_c, M_pi_c ⇌ Intermediate: ENZ_G_b0728_G_b0729 with M_adp_c + Phosphate  (cytosol)
   Genes: sucC [b0728] and sucD [b0729]

350. Succinyl-CoA synthetase (ADP-forming): product release step 3 (SUCOAS_ENZ_G_b0728_G_b0729_P3)
   Intermediate: ENZ_G_b0728_G_b0729 with M_adp_c ⇌ Enzyme: G_b0728 & G_b0729 + ADP C10H12N5O10P2  (cytosol)
   Genes: sucC [b0728] and sucD [b0729]

351. 2-Oxogluterate dehydrogenase: product release step 3 (AKGDH_ENZ_G_b0116_G_b0726_G_b0727_P3)
   Intermediate: ENZ_G_b0116_G_b0726_G_b0727 with M_succoa_c ⇌ Enzyme: G_b0116 & G_b0726 & G_b0727 + Succinyl-CoA  (cytosol)
   Genes: lpd [b0116] and sucA [b0726] and sucB [b0727]

352. 2-Oxogluterate dehydrogenase: substrate binding step 1 (AKGDH_ENZ_G_b0116_G_b0726_G_b0727_S1)
   Enzyme: G_b0116 & G_b0726 & G_b0727 + 2-Oxoglutarate ⇌ Intermediate: ENZ_G_b0116_G_b0726_G_b0727 with M_akg_c  (cytosol)
   Genes: lpd [b0116] and sucA [b0726] and sucB [b0727]

353. 2-Oxogluterate dehydrogenase: substrate binding step 2 (AKGDH_ENZ_G_b0116_G_b0726_G_b0727_S2)
   Intermediate: ENZ_G_b0116_G_b0726_G_b0727 with M_akg_c + NAD+ ⇌ Intermediate: ENZ_G_b0116_G_b0726_G_b0727 with M_akg_c, M_nad_c  (cytosol)
   Genes: lpd [b0116] and sucA [b0726] and sucB [b0727]

354. 2-Oxogluterate dehydrogenase: substrate binding step 3 (AKGDH_ENZ_G_b0116_G_b0726_G_b0727_S3)
   Intermediate: ENZ_G_b0116_G_b0726_G_b0727 with M_akg_c, M_nad_c + CoA ⇌ Intermediate: ENZ_G_b0116_G_b0726_G_b0727 with M_akg_c, M_coa_c, M_nad_c  (cytosol)
   Genes: lpd [b0116] and sucA [b0726] and sucB [b0727]

355. 2-Oxogluterate dehydrogenase: catalysis (AKGDH_ENZ_G_b0116_G_b0726_G_b0727_CAT)
   Intermediate: ENZ_G_b0116_G_b0726_G_b0727 with M_akg_c, M_coa_c, M_nad_c → Intermediate: ENZ_G_b0116_G_b0726_G_b0727 with M_co2_c, M_nadh_c, M_succoa_c  (cytosol)
   Genes: lpd [b0116] and sucA [b0726] and sucB [b0727]

356. 2-Oxogluterate dehydrogenase: product release step 1 (AKGDH_ENZ_G_b0116_G_b0726_G_b0727_P1)
   Intermediate: ENZ_G_b0116_G_b0726_G_b0727 with M_co2_c, M_nadh_c, M_succoa_c ⇌ Intermediate: ENZ_G_b0116_G_b0726_G_b0727 with M_co2_c, M_succoa_c + NADH  (cytosol)
   Genes: lpd [b0116] and sucA [b0726] and sucB [b0727]

357. 2-Oxogluterate dehydrogenase: product release step 2 (AKGDH_ENZ_G_b0116_G_b0726_G_b0727_P2)
   Intermediate: ENZ_G_b0116_G_b0726_G_b0727 with M_co2_c, M_succoa_c ⇌ Intermediate: ENZ_G_b0116_G_b0726_G_b0727 with M_succoa_c + CO2  (cytosol)
   Genes: lpd [b0116] and sucA [b0726] and sucB [b0727]

358. Isocitrate dehydrogenase (NADP): substrate binding step 2 (ICDHyr_ENZ_G_b1136_S2)
   Intermediate: ENZ_G_b1136 with M_nadp_c + Isocitrate ⇌ Intermediate: ENZ_G_b1136 with M_icit_c, M_nadp_c  (cytosol)
   Genes: icd [b1136]

359. Isocitrate dehydrogenase (NADP): catalysis (ICDHyr_ENZ_G_b1136_CAT)
   Intermediate: ENZ_G_b1136 with M_icit_c, M_nadp_c ⇌ Intermediate: ENZ_G_b1136 with M_akg_c, M_co2_c, M_nadph_c  (cytosol)
   Genes: icd [b1136]

360. Isocitrate dehydrogenase (NADP): product release step 1 (ICDHyr_ENZ_G_b1136_P1)
   Intermediate: ENZ_G_b1136 with M_akg_c, M_co2_c, M_nadph_c ⇌ Intermediate: ENZ_G_b1136 with M_co2_c, M_nadph_c + 2-Oxoglutarate  (cytosol)
   Genes: icd [b1136]

361. Isocitrate dehydrogenase (NADP): product release step 2 (ICDHyr_ENZ_G_b1136_P2)
   Intermediate: ENZ_G_b1136 with M_co2_c, M_nadph_c ⇌ Intermediate: ENZ_G_b1136 with M_co2_c + NADPH  (cytosol)
   Genes: icd [b1136]

362. Isocitrate dehydrogenase (NADP): product release step 3 (ICDHyr_ENZ_G_b1136_P3)
   Intermediate: ENZ_G_b1136 with M_co2_c ⇌ Enzyme: G_b1136 + CO2  (cytosol)
   Genes: icd [b1136]

363. Isocitrate dehydrogenase (NADP): substrate binding step 1 (ICDHyr_ENZ_G_b1136_S1)
   Enzyme: G_b1136 + NADP+ ⇌ Intermediate: ENZ_G_b1136 with M_nadp_c  (cytosol)
   Genes: icd [b1136]

364. Glutamate synthase (NADPH): substrate binding step 1 (GLUSy_ENZ_G_b3212_G_b3213_S1)
   Enzyme: G_b3212 & G_b3213 + 2-Oxoglutarate ⇌ Intermediate: ENZ_G_b3212_G_b3213 with M_akg_c  (cytosol)
   Genes: gltB [b3212] and gltD [b3213]

365. Glutamate synthase (NADPH): substrate binding step 2 (GLUSy_ENZ_G_b3212_G_b3213_S2)
   Intermediate: ENZ_G_b3212_G_b3213 with M_akg_c + H+ ⇌ Intermediate: ENZ_G_b3212_G_b3213 with M_akg_c, M_h_c  (cytosol)
   Genes: gltB [b3212] and gltD [b3213]

366. Glutamate synthase (NADPH): substrate binding step 3 (GLUSy_ENZ_G_b3212_G_b3213_S3)
   Intermediate: ENZ_G_b3212_G_b3213 with M_akg_c, M_h_c + NADPH ⇌ Intermediate: ENZ_G_b3212_G_b3213 with M_akg_c, M_h_c, M_nadph_c  (cytosol)
   Genes: gltB [b3212] and gltD [b3213]

367. Glutamate synthase (NADPH): substrate binding step 4 (GLUSy_ENZ_G_b3212_G_b3213_S4)
   Intermediate: ENZ_G_b3212_G_b3213 with M_akg_c, M_h_c, M_nadph_c + L-Glutamine ⇌ Intermediate: ENZ_G_b3212_G_b3213 with M_akg_c, M_gln__L_c, M_h_c, M_nadph_c  (cytosol)
   Genes: gltB [b3212] and gltD [b3213]

368. Glutamate synthase (NADPH): catalysis (GLUSy_ENZ_G_b3212_G_b3213_CAT)
   Intermediate: ENZ_G_b3212_G_b3213 with M_akg_c, M_gln__L_c, M_h_c, M_nadph_c → Intermediate: ENZ_G_b3212_G_b3213 with M_glu__L_c, M_nadp_c  (cytosol)
   Genes: gltB [b3212] and gltD [b3213]

369. Glutamate synthase (NADPH): product release step 1 (GLUSy_ENZ_G_b3212_G_b3213_P1)
   Intermediate: ENZ_G_b3212_G_b3213 with M_glu__L_c, M_nadp_c ⇌ Intermediate: ENZ_G_b3212_G_b3213 with M_nadp_c + 2 L-Glutamate  (cytosol)
   Genes: gltB [b3212] and gltD [b3213]

370. Glutamate synthase (NADPH): product release step 2 (GLUSy_ENZ_G_b3212_G_b3213_P2)
   Intermediate: ENZ_G_b3212_G_b3213 with M_nadp_c ⇌ Enzyme: G_b3212 & G_b3213 + NADP+  (cytosol)
   Genes: gltB [b3212] and gltD [b3213]

371. Glutamate dehydrogenase (NADP): substrate binding step 3 (GLUDy_ENZ_G_b1761_S3)
   Intermediate: ENZ_G_b1761 with M_h2o_c, M_nadp_c + L-Glutamate ⇌ Intermediate: ENZ_G_b1761 with M_glu__L_c, M_h2o_c, M_nadp_c  (cytosol)
   Genes: gdhA [b1761]

372. Glutamate dehydrogenase (NADP): catalysis (GLUDy_ENZ_G_b1761_CAT)
   Intermediate: ENZ_G_b1761 with M_glu__L_c, M_h2o_c, M_nadp_c ⇌ Intermediate: ENZ_G_b1761 with M_akg_c, M_h_c, M_nadph_c, M_nh4_c  (cytosol)
   Genes: gdhA [b1761]

373. Glutamate dehydrogenase (NADP): product release step 1 (GLUDy_ENZ_G_b1761_P1)
   Intermediate: ENZ_G_b1761 with M_akg_c, M_h_c, M_nadph_c, M_nh4_c ⇌ Intermediate: ENZ_G_b1761 with M_h_c, M_nadph_c, M_nh4_c + 2-Oxoglutarate  (cytosol)
   Genes: gdhA [b1761]

374. Glutamate dehydrogenase (NADP): product release step 2 (GLUDy_ENZ_G_b1761_P2)
   Intermediate: ENZ_G_b1761 with M_h_c, M_nadph_c, M_nh4_c ⇌ Intermediate: ENZ_G_b1761 with M_nadph_c, M_nh4_c + H+  (cytosol)
   Genes: gdhA [b1761]

375. Glutamate dehydrogenase (NADP): product release step 3 (GLUDy_ENZ_G_b1761_P3)
   Intermediate: ENZ_G_b1761 with M_nadph_c, M_nh4_c ⇌ Intermediate: ENZ_G_b1761 with M_nh4_c + NADPH  (cytosol)
   Genes: gdhA [b1761]

376. Glutamate dehydrogenase (NADP): product release step 4 (GLUDy_ENZ_G_b1761_P4)
   Intermediate: ENZ_G_b1761 with M_nh4_c ⇌ Enzyme: G_b1761 + Ammonium  (cytosol)
   Genes: gdhA [b1761]

377. Glutamate dehydrogenase (NADP): substrate binding step 1 (GLUDy_ENZ_G_b1761_S1)
   Enzyme: G_b1761 + H2O ⇌ Intermediate: ENZ_G_b1761 with M_h2o_c  (cytosol)
   Genes: gdhA [b1761]

378. Glutamate dehydrogenase (NADP): substrate binding step 2 (GLUDy_ENZ_G_b1761_S2)
   Intermediate: ENZ_G_b1761 with M_h2o_c + NADP+ ⇌ Intermediate: ENZ_G_b1761 with M_h2o_c, M_nadp_c  (cytosol)
   Genes: gdhA [b1761]

379. 2 oxoglutarate reversible transport via symport: product release step 1 (AKGt2r_ENZ_G_b2587_P1)
   Intermediate: ENZ_G_b2587 with M_akg_c, M_h_c ⇌ Intermediate: ENZ_G_b2587 with M_h_c + 2-Oxoglutarate  (cytosol)
   Genes: kgtP [b2587]

380. 2 oxoglutarate reversible transport via symport: product release step 2 (AKGt2r_ENZ_G_b2587_P2)
   Intermediate: ENZ_G_b2587 with M_h_c ⇌ Enzyme: G_b2587 + H+  (cytosol)
   Genes: kgtP [b2587]

381. Glutamine synthetase: substrate binding step 1 (GLNS_ENZ_G_b1297_S1)
   Enzyme: G_b1297 + L-Glutamate ⇌ Intermediate: ENZ_G_b1297 with M_glu__L_c  (cytosol)
   Genes: puuA [b1297] or glnA [b3870]

382. Glutamine synthetase: substrate binding step 2 (GLNS_ENZ_G_b1297_S2)
   Intermediate: ENZ_G_b1297 with M_glu__L_c + Ammonium ⇌ Intermediate: ENZ_G_b1297 with M_glu__L_c, M_nh4_c  (cytosol)
   Genes: puuA [b1297] or glnA [b3870]

383. Glutamine synthetase: substrate binding step 3 (GLNS_ENZ_G_b1297_S3)
   Intermediate: ENZ_G_b1297 with M_glu__L_c, M_nh4_c + ATP C10H12N5O13P3 ⇌ Intermediate: ENZ_G_b1297 with M_atp_c, M_glu__L_c, M_nh4_c  (cytosol)
   Genes: puuA [b1297] or glnA [b3870]

384. Glutamine synthetase: catalysis (GLNS_ENZ_G_b1297_CAT)
   Intermediate: ENZ_G_b1297 with M_atp_c, M_glu__L_c, M_nh4_c → Intermediate: ENZ_G_b1297 with M_adp_c, M_gln__L_c, M_h_c, M_pi_c  (cytosol)
   Genes: puuA [b1297] or glnA [b3870]

385. Glutamine synthetase: product release step 1 (GLNS_ENZ_G_b1297_P1)
   Intermediate: ENZ_G_b1297 with M_adp_c, M_gln__L_c, M_h_c, M_pi_c ⇌ Intermediate: ENZ_G_b1297 with M_adp_c, M_gln__L_c, M_h_c + Phosphate  (cytosol)
   Genes: puuA [b1297] or glnA [b3870]

386. Glutamine synthetase: product release step 2 (GLNS_ENZ_G_b1297_P2)
   Intermediate: ENZ_G_b1297 with M_adp_c, M_gln__L_c, M_h_c ⇌ Intermediate: ENZ_G_b1297 with M_gln__L_c, M_h_c + ADP C10H12N5O10P2  (cytosol)
   Genes: puuA [b1297] or glnA [b3870]

387. Glutamine synthetase: product release step 3 (GLNS_ENZ_G_b1297_P3)
   Intermediate: ENZ_G_b1297 with M_gln__L_c, M_h_c ⇌ Intermediate: ENZ_G_b1297 with M_gln__L_c + H+  (cytosol)
   Genes: puuA [b1297] or glnA [b3870]

388. Glutamine synthetase: product release step 4 (GLNS_ENZ_G_b1297_P4)
   Intermediate: ENZ_G_b1297 with M_gln__L_c ⇌ Enzyme: G_b1297 + L-Glutamine  (cytosol)
   Genes: puuA [b1297] or glnA [b3870]

389. Glutamine synthetase: product release step 1 (GLNS_ENZ_G_b3870_P1)
   Intermediate: ENZ_G_b3870 with M_adp_c, M_gln__L_c, M_h_c, M_pi_c ⇌ Intermediate: ENZ_G_b3870 with M_adp_c, M_h_c, M_pi_c + L-Glutamine  (cytosol)
   Genes: puuA [b1297] or glnA [b3870]

390. Glutamine synthetase: product release step 2 (GLNS_ENZ_G_b3870_P2)
   Intermediate: ENZ_G_b3870 with M_adp_c, M_h_c, M_pi_c ⇌ Intermediate: ENZ_G_b3870 with M_adp_c, M_pi_c + H+  (cytosol)
   Genes: puuA [b1297] or glnA [b3870]

391. Glutamine synthetase: product release step 3 (GLNS_ENZ_G_b3870_P3)
   Intermediate: ENZ_G_b3870 with M_adp_c, M_pi_c ⇌ Intermediate: ENZ_G_b3870 with M_adp_c + Phosphate  (cytosol)
   Genes: puuA [b1297] or glnA [b3870]

392. Glutamine synthetase: product release step 4 (GLNS_ENZ_G_b3870_P4)
   Intermediate: ENZ_G_b3870 with M_adp_c ⇌ Enzyme: G_b3870 + ADP C10H12N5O10P2  (cytosol)
   Genes: puuA [b1297] or glnA [b3870]

393. Glutamine synthetase: substrate binding step 1 (GLNS_ENZ_G_b3870_S1)
   Enzyme: G_b3870 + L-Glutamate ⇌ Intermediate: ENZ_G_b3870 with M_glu__L_c  (cytosol)
   Genes: puuA [b1297] or glnA [b3870]

394. Glutamine synthetase: substrate binding step 2 (GLNS_ENZ_G_b3870_S2)
   Intermediate: ENZ_G_b3870 with M_glu__L_c + ATP C10H12N5O13P3 ⇌ Intermediate: ENZ_G_b3870 with M_atp_c, M_glu__L_c  (cytosol)
   Genes: puuA [b1297] or glnA [b3870]

395. Glutamine synthetase: substrate binding step 3 (GLNS_ENZ_G_b3870_S3)
   Intermediate: ENZ_G_b3870 with M_atp_c, M_glu__L_c + Ammonium ⇌ Intermediate: ENZ_G_b3870 with M_atp_c, M_glu__L_c, M_nh4_c  (cytosol)
   Genes: puuA [b1297] or glnA [b3870]

396. Glutamine synthetase: catalysis (GLNS_ENZ_G_b3870_CAT)
   Intermediate: ENZ_G_b3870 with M_atp_c, M_glu__L_c, M_nh4_c → Intermediate: ENZ_G_b3870 with M_adp_c, M_gln__L_c, M_h_c, M_pi_c  (cytosol)
   Genes: puuA [b1297] or glnA [b3870]

397. Glutaminase: substrate binding step 1 (GLUN_ENZ_G_b1524_S1)
   Enzyme: G_b1524 + L-Glutamine ⇌ Intermediate: ENZ_G_b1524 with M_gln__L_c  (cytosol)
   Genes: glsA [b0485] or glsB [b1524] or pabB [b1812]

398. Glutaminase: substrate binding step 2 (GLUN_ENZ_G_b1524_S2)
   Intermediate: ENZ_G_b1524 with M_gln__L_c + H2O ⇌ Intermediate: ENZ_G_b1524 with M_gln__L_c, M_h2o_c  (cytosol)
   Genes: glsA [b0485] or glsB [b1524] or pabB [b1812]

399. Glutaminase: catalysis (GLUN_ENZ_G_b1524_CAT)
   Intermediate: ENZ_G_b1524 with M_gln__L_c, M_h2o_c → Intermediate: ENZ_G_b1524 with M_glu__L_c, M_nh4_c  (cytosol)
   Genes: glsA [b0485] or glsB [b1524] or pabB [b1812]

400. Glutaminase: product release step 1 (GLUN_ENZ_G_b1524_P1)
   Intermediate: ENZ_G_b1524 with M_glu__L_c, M_nh4_c ⇌ Intermediate: ENZ_G_b1524 with M_nh4_c + L-Glutamate  (cytosol)
   Genes: glsA [b0485] or glsB [b1524] or pabB [b1812]

401. Glutaminase: product release step 2 (GLUN_ENZ_G_b1524_P2)
   Intermediate: ENZ_G_b1524 with M_nh4_c ⇌ Enzyme: G_b1524 + Ammonium  (cytosol)
   Genes: glsA [b0485] or glsB [b1524] or pabB [b1812]

402. L glutamate transport via proton symport  reversible: product release step 1 (GLUt2r_ENZ_G_b4077_P1)
   Intermediate: ENZ_G_b4077 with M_glu__L_c, M_h_c ⇌ Intermediate: ENZ_G_b4077 with M_h_c + L-Glutamate  (cytosol)
   Genes: gltP [b4077]

403. L glutamate transport via proton symport  reversible: product release step 2 (GLUt2r_ENZ_G_b4077_P2)
   Intermediate: ENZ_G_b4077 with M_h_c ⇌ Enzyme: G_b4077 + H+  (cytosol)
   Genes: gltP [b4077]

404. Glutaminase: product release step 1 (GLUN_ENZ_G_b1812_P1)
   Intermediate: ENZ_G_b1812 with M_glu__L_c, M_nh4_c ⇌ Intermediate: ENZ_G_b1812 with M_nh4_c + L-Glutamate  (cytosol)
   Genes: glsA [b0485] or glsB [b1524] or pabB [b1812]

405. Glutaminase: product release step 2 (GLUN_ENZ_G_b1812_P2)
   Intermediate: ENZ_G_b1812 with M_nh4_c ⇌ Enzyme: G_b1812 + Ammonium  (cytosol)
   Genes: glsA [b0485] or glsB [b1524] or pabB [b1812]

406. Glutaminase: substrate binding step 1 (GLUN_ENZ_G_b1812_S1)
   Enzyme: G_b1812 + H2O ⇌ Intermediate: ENZ_G_b1812 with M_h2o_c  (cytosol)
   Genes: glsA [b0485] or glsB [b1524] or pabB [b1812]

407. Glutaminase: substrate binding step 2 (GLUN_ENZ_G_b1812_S2)
   Intermediate: ENZ_G_b1812 with M_h2o_c + L-Glutamine ⇌ Intermediate: ENZ_G_b1812 with M_gln__L_c, M_h2o_c  (cytosol)
   Genes: glsA [b0485] or glsB [b1524] or pabB [b1812]

408. Glutaminase: catalysis (GLUN_ENZ_G_b1812_CAT)
   Intermediate: ENZ_G_b1812 with M_gln__L_c, M_h2o_c → Intermediate: ENZ_G_b1812 with M_glu__L_c, M_nh4_c  (cytosol)
   Genes: glsA [b0485] or glsB [b1524] or pabB [b1812]